Reactions with no subsystem in Bacillus subtilis (part 4 of 4)
Subsystem of Bacillus_subtilis_subsp__subtilis_str__168_SEED_model (cdanielmachado/carveme_paper), a genome-scale metabolic model of Bacillus subtilis. It holds 506 reactions and 357 genes.

384. Secondary_alcohol:NAD+ oxidoreductase (rxn05872_c0), EC 1.1.1.1
   NAD + Secondary alcohol <=> NADH + H+ + Ketone  (cytosol_0)
   Genes: adhA [BSU27010] or adhB [BSU26970] or yogA [BSU18430]

385. FACOAL170(anteiso) (rxn05251_c0), EC 6.2.1.3
   ATP + CoA + fa12 => PPi + AMP + fa12coa  (cytosol_0)
   Genes: yhfT [BSU10360] or ldeI [BSU18250] or ydaB [BSU04170] or lcfB [BSU10270] or lcfA [BSU28560]

386. Protein biosynthesis (rxn13782_c0)
   => Protein biosynthesis  (cytosol_0)
   Genes: rpmH [BSU41060] and rplQ [BSU01440] and rpsI [BSU01500] and aspS [BSU27550] and (rpsNA [BSU01290] or rpsNB [BSU08880]) and rplE [BSU01280] and rplR [BSU01320] and rplM [BSU01490] and rplW [BSU01180] and leuS [BSU30320] and rpsL [BSU01100] and gltX [BSU00920] and rpmB [BSU15820] and hisS [BSU27560] and glyQ [BSU25270] and rpsE [BSU01330] and rplX [BSU01270] and rplS [BSU16040] and tilS [BSU00670] and rplA [BSU01030] and lysS [BSU00820] and rplNA [BSU01260] and serS [BSU00130] and rplV [BSU01210] and glyS [BSU25260] and rpsK [BSU01420] and rpmC [BSU01240] and alaS [BSU27410] and rplU [BSU27960] and rpmF [BSU15080] and rplC [BSU01160] and rplB [BSU01190] and ileS [BSU15430] and rpsJ [BSU01150] and rplD [BSU01170] and asnS [BSU22360] and cysS [BSU00940] and rpmJ [BSU01400] and rpsQ [BSU01250] and rpmD [BSU01340] and rplL [BSU01050] and metS [BSU00380] and pheS [BSU28640] and rpmI [BSU28860] and rpsU [BSU25410] and rpsO [BSU16680] and rpsP [BSU15990] and rpsF [BSU40910] and fmt [BSU15730] and gatC [BSU06670] and rplF [BSU01310] and rplO [BSU01350] and rpsT [BSU25550] and rplP [BSU01230] and rpsR [BSU40890] and argS [BSU37330] and rpsC [BSU01220] and (tyrS [BSU29670] or tyrZ [BSU38460]) and gatA [BSU06680] and unknown gene and gatB [BSU06690] and trpS [BSU11420] and rpsD [BSU29660] and rpsS [BSU01200] and (rpmEA [BSU37070] or rpmEB [BSU30700]) and rpsB [BSU16490] and (thrS [BSU28950] or thrZ [BSU37560]) and rplJ [BSU01040] and rpsH [BSU01300] and rpsG [BSU01110] and rplI [BSU40500] and (rpmGB [BSU00990] or rpmGA [BSU24900]) and pheT [BSU28630] and rpmA [BSU27940] and rpsM [BSU01410] and rplT [BSU28850] and valS [BSU28090]

387. stearoyl-UDP-glucosyltransferase (monoglucosyl) (rxn10282_c0)
   UDP-glucose + 1,2-Diacyl-sn-glycerol dioctadecanoyl <=> UDP + Monoglucosyl-1,2 distearoylglycerol  (cytosol_0)
   Genes: ugtP [BSU21920] or ykoN [BSU13350]

388. stearoyl-UDP-glucosyltransferase (diglucosyl) (rxn10273_c0)
   UDP-glucose + Monoglucosyl-1,2 distearoylglycerol <=> UDP + Diglucosyl-1,2 distearoylglycerol  (cytosol_0)
   Genes: ykoN [BSU13350] or ugtP [BSU21920]

389. stearoyl-lipoteichoic acid synthesis (n=24), linked, unsubstituted (rxn10291_c0), EC 2.7.8.12
   24 CDPglycerol + Diglucosyl-1,2 distearoylglycerol <=> 24 CMP + 24 H+ + Stearoyllipoteichoic acid (n=24), linked, unsubstituted  (cytosol_0)
   Genes: tagF [BSU35720]

390. stearoyl-lipoteichoic acid synthesis (n=24), linked, N-acetylglucosamine substituted (rxn10309_c0), EC 2.7.8.-
   24 UDP-N-acetylglucosamine + Stearoyllipoteichoic acid (n=24), linked, unsubstituted <=> 24 UDP + Stearoyllipoteichoic acid (n=24), linked, N-acetyl-D-glucosamine  (cytosol_0)
   Genes: tagO [BSU35530]

391. stearoyl-lipoteichoic acid synthesis (n=24), linked, glucose substituted (rxn10300_c0), EC 2.4.1.52
   24 UDP-glucose + Stearoyllipoteichoic acid (n=24), linked, unsubstituted <=> 24 UDP + Stearoyllipoteichoic acid (n=24), linked, glucose substituted  (cytosol_0)
   Genes: tagE [BSU35730]

392. stearoyl-lipoteichoic acid synthesis (n=24), unlinked, D-alanine substituted (rxn10318_c0)
   24 ATP + 24 D-Alanine + Stearoyllipoteichoic acid (n=24), linked, unsubstituted => 24 PPi + 24 AMP + 48 H+ + Stearoyllipoteichoic acid (n=24), linked, D-alanine substituted  (cytosol_0)
   Genes: dltD [BSU38530]

393. Octodecanoyl-ACP:NADP+ oxidoreductase (A-specific) (rxn05463_c0), EC 1.3.1.0
   NADPH + H+ + trans-Octodec-2-enoyl-ACP => NADP + Octodecanoyl-ACP  (cytosol_0)
   Genes: fabL [BSU08650]

394. alpha-L-fucoside fucohydrolase (rxn06328_c0), EC 3.2.1.51
   H2O + alpha-L-Fucoside <=> Alcohol + L-Fucose  (cytosol_0)
   Genes: abfA [BSU28720]

395. Lysophospholipase L2 (2-acylglycerophosphoglycerol, n-C14:1) (rxn08847_c0), EC 3.1.1.5
   H2O + 2-Acyl-sn-glycero-3-phosphoglycerol tetradec-7-enoyl => H+ + Glycerophosphoglycerol + tetradecenoate  (cytosol_0)
   Genes: ytpA [BSU30510]

396. iron (III) dicitrate transport via ABC system (rxn05557_c0)
   H2O [cytosol_0] + ATP [cytosol_0] + 2 Citrate [extracellular_0] + fe3 [extracellular_0] => ADP [cytosol_0] + Phosphate [cytosol_0] + H+ [cytosol_0] + 2 Citrate [cytosol_0] + fe3 [cytosol_0]
   Genes: feuV [BSU32940]

397. citrate hydroxymutase (rxn00973_c0), EC 4.2.1.3
   Citrate <=> Isocitrate  (cytosol_0)
   Genes: citB [BSU18000] and unknown gene and citB [BSU18000] and unknown genes

398. 4-methyl-trans-pent-2-enoyl-ACP:NADP+ oxidoreductase (A-specific) (rxn05412_c0), EC 1.3.1.0
   NADPH + H+ + 4-methyl-trans-pent-2-enoyl-ACP => NADP + 4-methyl-pentanoyl-ACP  (cytosol_0)
   Genes: fabL [BSU08650]

399. 4-methyl-pentanoyl-ACP:malonyl-[acyl-carrier-protein] C-acyltransferase (decarboxylating) (rxn05413_c0), EC 2.3.1.0
   Malonyl-acyl-carrierprotein- + 4-methyl-pentanoyl-ACP => CO2 + ACP + 6-methyl-3-oxo-heptanoyl-ACP  (cytosol_0)
   Genes: fabF [BSU11340] and fabHA [BSU11330]

400. 6-methyl-3-oxo-heptanoyl-ACP:NADP+ oxidoreductase (rxn05414_c0), EC 1.1.1.0
   NADPH + H+ + 6-methyl-3-oxo-heptanoyl-ACP <=> NADP + 6-methyl-3-hydroxy-heptanoyl-ACP  (cytosol_0)
   Genes: yoxD [BSU18500] or yusS [BSU32910] or fabG [BSU15910] or bacC [BSU37720] or ytkK [BSU29420]

401. 12-methyl-trans-tridec-2-enoyl-ACP:NADP+ oxidoreductase (A-specific) (rxn05428_c0), EC 1.3.1.0
   NADPH + H+ + 12-methyl-trans-tridec-2-enoyl-ACP => NADP + 12-methyl-tridecanoyl-ACP  (cytosol_0)
   Genes: fabL [BSU08650]

402. 12-methyl-tridecanoyl-ACP:malonyl-[acyl-carrier-protein] C-acyltransferase (decarboxylating) (rxn05429_c0), EC 2.3.1.0
   Malonyl-acyl-carrierprotein- + 12-methyl-tridecanoyl-ACP => CO2 + ACP + 14-methyl-3-oxo-pentadecanoyl-ACP  (cytosol_0)
   Genes: fabF [BSU11340] and fabHA [BSU11330]

403. 14-methyl-3-oxo-pentadecanoyl-ACP:NADP+ oxidoreductase (rxn05430_c0), EC 1.1.1.0
   NADPH + H+ + 14-methyl-3-oxo-pentadecanoyl-ACP <=> NADP + 14-methyl-3-hydroxy-pentadecanoyl-ACP  (cytosol_0)
   Genes: yusS [BSU32910] or yoxD [BSU18500] or fabG [BSU15910] or bacC [BSU37720] or ytkK [BSU29420]

404. FMNH2-dependent monooxygenase (butanesulfonate) (rxn08470_c0), EC 1.14.14.5
   O2 + FMNH2 + butanesulfonate => H2O + FMN + H+ + Sulfite + Butanal  (cytosol_0)
   Genes: ssuD [BSU08860]

405. Maltodextrin glucosidase (dextrin) (rxn09989_c0)
   5 H2O + Dextrin => 6 D-Glucose  (cytosol_0)
   Genes: ycdG [BSU02840] or mdxL [BSU34560]

406. UDPglucosamine 4-epimerase (rxn02737_c0), EC 5.1.3.16
   UDP-glucosamine <=> UDP-galactosamine  (cytosol_0)
   Genes: galE [BSU38860]

407. 3-Phospho-D-glyceroyl phosphate phosphohydrolase (rxn01103_c0), EC 3.6.1.7
   H2O + 1,3-Bisphospho-D-glycerate => Phosphate + H+ + 3-Phosphoglycerate  (cytosol_0)
   Genes: acyP [BSU07640]

408. dTDP 4 oxo 2 6 dideoxy D glucose 5 epimerase (rxn03816_c0), EC 5.1.3.-
   dTDP-4-oxo-2,6-dideoxy-alpha-D-glucose <=> dTDP-4-oxo-2,6-dideoxy-L-glucose  (cytosol_0)
   Genes: ytcB [BSU30870]

409. Arbutin 6-phosphate glucohydrolase (rxn08025_c0), EC 3.2.1.86
   H2O + Arbutin-6P <=> D-glucose-6-phosphate + Quinol  (cytosol_0)
   Genes: licH [BSU38560] or bglA [BSU40110] or bglC [BSU03410] or bglH [BSU39260]

410. isoheptadecanoyl-UDP-glucosyltransferase (monoglucosyl) (rxn10283_c0)
   UDP-glucose + 1,2-Diisoheptadecanoyl-sn-glycerol <=> UDP + Monoglucosyl-1,2 diisoheptadecanoylglycerol  (cytosol_0)
   Genes: ugtP [BSU21920] or ykoN [BSU13350]

411. isoheptadecanoyl-UDP-glucosyltransferase (diglucosyl) (rxn10274_c0)
   UDP-glucose + Monoglucosyl-1,2 diisoheptadecanoylglycerol <=> UDP + Diglucosyl-1,2 diisoheptadecanoylglycerol  (cytosol_0)
   Genes: ugtP [BSU21920] or ykoN [BSU13350]

412. isoheptadecanoyl-lipoteichoic acid synthesis (n=24), linked, unsubstituted (rxn10292_c0), EC 2.7.8.12
   24 CDPglycerol + Diglucosyl-1,2 diisoheptadecanoylglycerol <=> 24 CMP + 24 H+ + Isoheptadecanoyllipoteichoic acid (n=24), linked, unsubstituted  (cytosol_0)
   Genes: tagF [BSU35720]

413. isoheptadecanoyl-lipoteichoic acid synthesis (n=24), linked, N-acetylglucosamine substituted (rxn10310_c0), EC 2.7.8.-
   24 UDP-N-acetylglucosamine + Isoheptadecanoyllipoteichoic acid (n=24), linked, unsubstituted <=> 24 UDP + Isoheptadecanoyllipoteichoic acid (n=24), linked, N-acetyl-D-glucosamine  (cytosol_0)
   Genes: tagO [BSU35530]

414. isoheptadecanoyl-lipoteichoic acid synthesis (n=24), linked, glucose substituted (rxn10301_c0), EC 2.4.1.52
   24 UDP-glucose + Isoheptadecanoyllipoteichoic acid (n=24), linked, unsubstituted <=> 24 UDP + Isoheptadecanoyllipoteichoic acid (n=24), linked, glucose substituted  (cytosol_0)
   Genes: tagE [BSU35730]

415. isoheptadecanoyl-lipoteichoic acid synthesis (n=24), unlinked, D-alanine substituted (rxn10319_c0)
   24 ATP + 24 D-Alanine + Isoheptadecanoyllipoteichoic acid (n=24), linked, unsubstituted => 24 PPi + 24 AMP + 48 H+ + Isoheptadecanoyllipoteichoic acid (n=24), linked, D-alanine substituted  (cytosol_0)
   Genes: dltD [BSU38530]

416. 6 phospho beta glucosidase (rxn09992_c0)
   H2O + Salicin-6P => D-glucose-6-phosphate + Saligenin  (cytosol_0)
   Genes: licH [BSU38560] or bglA [BSU40110] or bglH [BSU39260] or bglC [BSU03410]

417. 2-Acetolactate methylmutase (rxn02187_c0), EC 5.4.99.3
   ALCTT <=> 2-Oxo-3-hydroxyisovalerate  (cytosol_0)
   Genes: ilvC [BSU28290]

418. ATP:erythritol 4-phosphotransferase (rxn01754_c0), EC 2.7.1.27
   ATP + Phycite <=> ADP + D-Erythritol 4-phosphate  (cytosol_0)
   Genes: glpK [BSU09290]

419. 3-Oxooctodecanoyl-ACP:malonyl-[acyl-carrier-protein] C-acyltransferase (decarboxylating) (rxn05460_c0), EC 2.3.1.0
   hexadecanoyl-acp + Malonyl-acyl-carrierprotein- => CO2 + ACP + 3-Oxooctodecanoyl-ACP  (cytosol_0)
   Genes: fabF [BSU11340] and fabHA [BSU11330]

420. 3-Hydroxyoctodecanoyl-ACP:NADP+ oxidoreductase (rxn05461_c0), EC 1.1.1.0
   NADPH + H+ + 3-Oxooctodecanoyl-ACP <=> NADP + 3-Hydroxyoctodecanoyl-ACP  (cytosol_0)
   Genes: bacC [BSU37720] or ytkK [BSU29420] or fabG [BSU15910] or yoxD [BSU18500] or yusS [BSU32910]

421. rxn04132 (rxn04132_c0)
   H2O + 5-Hydroxyisourate => CO2 + H+ + (R)-Allantoin  (cytosol_0)
   Genes: unknown gene

422. ATP:viomycin O-phosphotransferase (rxn02576_c0), EC 2.7.1.103
   ATP + Viomycin <=> ADP + H+ + O-Phosphoviomycin  (cytosol_0)
   Genes: unpK [BSU25310]

423. Se-Adenosylselenohomocysteine hydrolase (rxn03378_c0), EC 3.3.1.1
   H2O + Se-Adenosylselenohomocysteine <=> Adenosine + Selenohomocysteine  (cytosol_0)
   Genes: yddQ [BSU05070]

424. L-Serine hydro-lyase (adding homocysteine) (rxn03380_c0), EC 4.2.1.22
   L-Serine + Selenohomocysteine <=> H2O + Selenocystathionine  (cytosol_0)
   Genes: mccA [BSU27260]

425. Lysophospholipase L2 (2-acylglycerophosphoethanolamine, n-C14:1) (rxn08840_c0), EC 3.1.1.5
   H2O + 2-Acyl-sn-glycero-3-phosphoethanolamine tetradec-7-enoyl => H+ + Glycerophosphoethanolamine + tetradecenoate  (cytosol_0)
   Genes: ytpA [BSU30510]

426. ATP:protein-L-histidine N(pi)-phosphotransferase (rxn06197_c0), EC 2.7.13.1
   ATP + Protein histidine <=> ADP + H+ + Protein N-pros-phosphohistidine  (cytosol_0)
   Genes: ackA [BSU29470]

427. FACOAL140(ISO) (rxn05247_c0), EC 6.2.1.3
   ATP + CoA + fa1 => PPi + AMP + fa1coa  (cytosol_0)
   Genes: yhfT [BSU10360] or ldeI [BSU18250] or ydaB [BSU04170] or lcfB [BSU10270] or lcfA [BSU28560]

428. rxn06750 (rxn06750_c0), EC 2.4.99.8
   CMP-N-acetylneuraminate + GM2 <=> CMP + H+ + GD2  (cytosol_0)
   Genes: ispA [BSU24280]

429. rxn11599 (rxn11599_c0), EC 3.5.2.6
   H+ + Benzylpenicilloic acid <=> H2O + Penicillin G  (cytosol_0)
   Genes: amiE [BSU01670] or ybxI [BSU02090]

430. FMNH2-dependent monooxygenase (ethanesulfonate) (rxn08469_c0)
   O2 + FMNH2 + ethanesulfonate => H2O + FMN + H+ + Acetaldehyde + Sulfite  (cytosol_0)
   Genes: ssuD [BSU08860]

431. PPTT (rxn03892_c0), EC 2.5.1.-, 2.5.1.33
   Isopentenyldiphosphate + pendp => PPi + H+ + all-trans-Hexaprenyl diphosphate  (cytosol_0)
   Genes: hepT [BSU22740] or hepS [BSU22760]

432. trans-hexaprenyltranstransferase (rxn03891_c0), EC 2.5.1.-, 2.5.1.30
   Isopentenyldiphosphate + all-trans-Hexaprenyl diphosphate => PPi + H+ + all-trans-Heptaprenyl diphosphate  (cytosol_0)
   Genes: hepT [BSU22740] and hepS [BSU22760]

433. rxn12008 (rxn12008_c0), EC 2.5.1.-
   all-trans-Heptaprenyl diphosphate + Isopentenyldiphosphate => H+ + PPi + Farnesylfarnesylgeraniol  (cytosol_0)
   Genes: unknown gene

434. 4-methyl-trans-pent-2-enoyl-ACP:NAD+ oxidoreductase (A-specific) (rxn05445_c0), EC 1.3.1.0
   NADH + H+ + 4-methyl-trans-pent-2-enoyl-ACP => NAD + 4-methyl-pentanoyl-ACP  (cytosol_0)
   Genes: fabI [BSU11720]

435. 12-methyl-trans-tridec-2-enoyl-ACP:NAD+ oxidoreductase (A-specific) (rxn05449_c0), EC 1.3.1.0
   NADH + H+ + 12-methyl-trans-tridec-2-enoyl-ACP => NAD + 12-methyl-tridecanoyl-ACP  (cytosol_0)
   Genes: fabI [BSU11720]

436. [Protein]-L-serine epimerase (rxn06870_c0), EC 5.1.1.16
   Protein serine <=> [Protein]-D-serine  (cytosol_0)
   Genes: murI [BSU26810] or rcmE [BSU28390]

437. ADP:D-ribose-5-phosphate adenylyltransferase (rxn00773_c0), EC 2.7.7.35
   ADP + ribose-5-phosphate <=> Phosphate + ADPribose  (cytosol_0)
   Genes: tagD [BSU35740]

438. FACOAL170(ISO) (rxn05252_c0), EC 6.2.1.3
   ATP + CoA + fa11 => PPi + AMP + fa11coa  (cytosol_0)
   Genes: yhfT [BSU10360] or ldeI [BSU18250] or ydaB [BSU04170] or lcfB [BSU10270] or lcfA [BSU28560]

439. cyclic 2,3-diphosphoglycerate synthase (rxn02362_c0), EC 4.6.1.-
   ATP + DPG <=> ADP + Phosphate + H+ + cDPG  (cytosol_0)
   Genes: ispF [BSU00910]

440. CMP N acetylneuraminate alpha N acetylneuraminyl 2 3 beta D galactoside alpha 2 8 N acetylneuraminyltransferase (rxn06728_c0), EC 2.4.99.8
   CMP-N-acetylneuraminate + alpha-N-Acetylneuraminyl-2,3-beta-D-galactosyl-R <=> CMP + H+ + alpha-N-Acetylneuraminyl-2,8-alpha-N-acetylneuraminyl-2,3-beta-D- galactosyl-R  (cytosol_0)
   Genes: ispA [BSU24280]

441. Lysophospholipase L1 (2-acylglycerophosphoethanolamine, n-C18:0) (periplasm) (rxn08808_c0), EC 3.1.1.5
   H2O + H+ + L-2-Lysophosphatidylethanolamine => Glycerophosphoethanolamine + ocdca  (cytosol_0)
   Genes: ytpA [BSU30510]

442. isohexadecanoyl-UDP-glucosyltransferase (monoglucosyl) (rxn10288_c0)
   UDP-glucose + 1,2-Diisohexadecanoyl-sn-glycerol <=> UDP + Monoglucosyl-1,2 diisohexadecanoylglycerol  (cytosol_0)
   Genes: ugtP [BSU21920] or ykoN [BSU13350]

443. isohexadecanoyl-UDP-glucosyltransferase (diglucosyl) (rxn10279_c0)
   UDP-glucose + Monoglucosyl-1,2 diisohexadecanoylglycerol <=> UDP + Diglucosyl-1,2 diisohexadecanoylglycerol  (cytosol_0)
   Genes: ugtP [BSU21920] or ykoN [BSU13350]

444. isohexadecanoyl-lipoteichoic acid synthesis (n=24), linked, unsubstituted (rxn10297_c0), EC 2.7.8.12
   24 CDPglycerol + Diglucosyl-1,2 diisohexadecanoylglycerol <=> 24 CMP + 24 H+ + Isohexadecanoyllipoteichoic acid (n=24), linked, unsubstituted  (cytosol_0)
   Genes: tagF [BSU35720]

445. isohexadecanoyl-lipoteichoic acid synthesis (n=24), unlinked, D-alanine substituted (rxn10324_c0)
   24 ATP + 24 D-Alanine + Isohexadecanoyllipoteichoic acid (n=24), linked, unsubstituted => 24 PPi + 24 AMP + 48 H+ + Isohexadecanoyllipoteichoic acid (n=24), linked, D-alanine substituted  (cytosol_0)
   Genes: dltD [BSU38530]

446. isohexadecanoyl-lipoteichoic acid synthesis (n=24), linked, glucose substituted (rxn10306_c0), EC 2.4.1.52
   24 UDP-glucose + Isohexadecanoyllipoteichoic acid (n=24), linked, unsubstituted <=> 24 UDP + Isohexadecanoyllipoteichoic acid (n=24), linked, glucose substituted  (cytosol_0)
   Genes: tagE [BSU35730]

447. isohexadecanoyl-lipoteichoic acid synthesis (n=24), linked, N-acetylglucosamine substituted (rxn10315_c0), EC 2.7.8.-
   24 UDP-N-acetylglucosamine + Isohexadecanoyllipoteichoic acid (n=24), linked, unsubstituted <=> 24 UDP + Isohexadecanoyllipoteichoic acid (n=24), linked, N-acetyl-D-glucosamine  (cytosol_0)
   Genes: tagO [BSU35530]

448. palmitoyl-UDP-glucosyltransferase (monoglucosyl) (rxn10280_c0)
   UDP-glucose + 1,2-Diacyl-sn-glycerol dihexadecanoyl <=> UDP + Monoglucosyl-1,2 dipalmitoylglycerol  (cytosol_0)
   Genes: ugtP [BSU21920] or ykoN [BSU13350]

449. palmitoyl-UDP-glucosyltransferase (diglucosyl) (rxn10271_c0)
   UDP-glucose + Monoglucosyl-1,2 dipalmitoylglycerol <=> UDP + Diglucosyl-1,2 dipalmitoylglycerol  (cytosol_0)
   Genes: ykoN [BSU13350] or ugtP [BSU21920]

450. palmitoyl-lipoteichoic acid synthesis (n=24), linked, unsubstituted (rxn10289_c0), EC 2.7.8.12
   24 CDPglycerol + Diglucosyl-1,2 dipalmitoylglycerol <=> 24 CMP + 24 H+ + Palmitoyllipoteichoic acid (n=24), linked, unsubstituted  (cytosol_0)
   Genes: tagF [BSU35720]

451. palmitoyl-lipoteichoic acid synthesis (n=24), linked, glucose substituted (rxn10298_c0), EC 2.4.1.52
   24 UDP-glucose + Palmitoyllipoteichoic acid (n=24), linked, unsubstituted <=> 24 UDP + Palmitoyllipoteichoic acid (n=24), linked, glucose substituted  (cytosol_0)
   Genes: tagE [BSU35730]

452. palmitoyl-lipoteichoic acid synthesis (n=24), linked, N-acetylglucosamine substituted (rxn10307_c0), EC 2.7.8.-
   24 UDP-N-acetylglucosamine + Palmitoyllipoteichoic acid (n=24), linked, unsubstituted <=> 24 UDP + Palmitoyllipoteichoic acid (n=24), linked, N-acetyl-D-glucosamine  (cytosol_0)
   Genes: tagO [BSU35530]

453. palmitoyl-lipoteichoic acid synthesis (n=24), unlinked, D-alanine substituted (rxn10316_c0)
   24 ATP + 24 D-Alanine + Palmitoyllipoteichoic acid (n=24), linked, unsubstituted => 24 PPi + 24 AMP + 48 H+ + Palmitoyllipoteichoic acid (n=24), linked, D-alanine substituted  (cytosol_0)
   Genes: dltD [BSU38530]

454. Lysolecithin 2,3-acylmutase (rxn02391_c0), EC 5.4.1.1
   3-Lysolecithin <=> 2-Lysolecithin  (cytosol_0)
   Genes: glmM [BSU01770]

455. FACOAL150(ISO) (rxn05249_c0), EC 6.2.1.3
   ATP + CoA + fa3 => PPi + AMP + fa3coa  (cytosol_0)
   Genes: ydaB [BSU04170] or lcfA [BSU28560] or lcfB [BSU10270] or ldeI [BSU18250] or yhfT [BSU10360]

456. 3-Hydroxy-2-methylpropanoate:NAD+ oxidoreductase (rxn01480_c0), EC 1.1.1.31
   NAD + 3-Hydroxyisobutyrate <=> NADH + H+ + 3-Oxo-2-methylpropanoate  (cytosol_0)
   Genes: yfjR [BSU07990] or fadN [BSU32840] or yfjR [BSU07990]

457. 2-Methyl-3-oxopropanoate:NAD+ oxidoreductase (CoA-propanoylating) (rxn00671_c0), EC 1.2.1.27
   NAD + CoA + 3-Oxo-2-methylpropanoate <=> NADH + CO2 + Propionyl-CoA  (cytosol_0)
   Genes: iolA [BSU39760]

458. Dihydrolipoamide:NAD+ oxidoreductase (rxn01241_c0), EC 1.8.1.4
   NAD + Dihydrolipoamide <=> NADH + H+ + Lipoamide  (cytosol_0)
   Genes: lpdV [BSU24060] or pdhD [BSU14610] or acoL [BSU08090]

459. Lysophospholipase L2 (2-acylglycerophosphotidate, n-C14:1) (rxn08819_c0), EC 3.1.1.5
   H2O + 2-tetradec-7-enoyl-sn-glycerol 3-phosphate => 2 H+ + Glycerol-3-phosphate + tetradecenoate  (cytosol_0)
   Genes: ytpA [BSU30510]

460. acyl-CoA:pseudotropine O-acyltransferase (rxn14300_c0), EC 2.3.1.186
   Pseudotropine + Acyl-CoA <=> CoA + H+ + O-Acylpseudotropine  (cytosol_0)
   Genes: ptb [BSU24090]

461. FMNH2-dependent monooxygenase (rxn08467_c0), EC 1.14.14.5
   O2 + FMNH2 + Isethionate => H2O + FMN + H+ + Sulfite + Glycolaldehyde  (cytosol_0)
   Genes: ssuD [BSU08860]

462. heptosyltransferase IV (LPS core synthesis) (rxn08713_c0)
   ADP-L-glycero-D-manno-heptose + glucosyl-glucosyl-galactosyl-glucosyl-inner core oligosaccharide lipid A <=> ADP + core oligosaccharide lipid A  (cytosol_0)
   Genes: cotSA [BSU30910] or ytcC [BSU30880]

463. R tartrate carboxy lyase D glycerate forming (rxn01285_c0), EC 4.1.1.73
   H+ + Tartrate => CO2 + Glycerate  (cytosol_0)
   Genes: ycsA [BSU04000] and ycsA [BSU04000]

464. 6 phospho beta D glucosyl 1 4 D glucose 6 phosphoglucohydrolase (rxn00608_c0), EC 3.2.1.86
   H2O + cellobiose 6-phoshate => D-Glucose + D-glucose-6-phosphate  (cytosol_0)
   Genes: (bglH [BSU39260] or bglC [BSU03410] or licH [BSU38560] or bglA [BSU40110]) or (bglA [BSU40110] or licH [BSU38560] or bglC [BSU03410] or bglH [BSU39260])

465. 8-methyl-trans-non-2-enoyl-ACP:NAD+ oxidoreductase (A-specific) (rxn05447_c0), EC 1.3.1.0
   NADH + H+ + 8-methyl-trans-non-2-enoyl-ACP => NAD + 8-methyl-nonanoyl-ACP  (cytosol_0)
   Genes: fabI [BSU11720]

466. Undecaprenyl-diphospho-N-acetylmuramoyl-(N-acetylglucosamine)- (rxn03409_c0), EC 6.3.1.2
   ATP + NH3 + Undecaprenyl-diphospho-N-acetylmuramoyl--N-acetylglucosamine-L-ala-D-glu-meso-2-6-diaminopimeloyl-D-ala-D-ala => ADP + Phosphate + H+ + Undecaprenyl-diphospho-N-acetylmuramoyl-(N-acetylglucosamine)-L-alanyl-D-glutaminyl-meso-2,6-diaminopimeloyl-D-alanyl-D-alanine  (cytosol_0)
   Genes: glnA [BSU17460]

467. rxn03931 (rxn03931_c0), EC 3.7.1.-
   H2O + DKDI => H+ + DKH  (cytosol_0)
   Genes: iolD [BSU39730]

468. ATP:5-dehydro-2-deoxy-D-gluconate 6-phosphotransferase (rxn03932_c0)
   ATP + DKH <=> ADP + H+ + DKHP  (cytosol_0)
   Genes: iolB [BSU39750] and iolC [BSU39740]

469. CDP-glycerol:poly(glycerophosphate) glycerophosphotransferase (rxn10192_c0), EC 2.7.8.12
   45 CDPglycerol + N-Acetyl-beta-D-mannosaminyl-1,4-N-acetyl-D- glucosaminyldiphosphoundecaprenol <=> 45 CMP + 45 H+ + Prenol-45n teichoic acid  (cytosol_0)
   Genes: tagB [BSU35760] and tagF [BSU35720]

470. Poly(glycerol-phosphate) alpha-glucosyltransferase (rxn10193_c0), EC 2.4.1.52
   45 UDP-glucose + Prenol-45n teichoic acid <=> 45 UDP + Prenol-45n teichoic acid-glucose substituted  (cytosol_0)
   Genes: tagE [BSU35730]

471. D-alanine-poly(phosphoribitol) ligase (rxn10191_c0), EC 6.1.1.13
   45 ATP + 45 D-Alanine + Prenol-45n teichoic acid => 45 PPi + 45 AMP + 90 H+ + Prenol-45n teichoic acid-alanine substituted  (cytosol_0)
   Genes: dltB [BSU38510] and dltA [BSU38500] and dltD [BSU38530] and dltC [BSU38520]

472. adenylate kinase (Inorganic triphosphate) (rxn10052_c0)
   AMP + Triphosphate <=> ADP + PPi  (cytosol_0)
   Genes: adk [BSU01370]

473. rxn04133 (rxn04133_c0)
   H2O + 5-Hydroxyisourate => CO2 + H+ + Allantoin  (cytosol_0)
   Genes: unknown gene

474. Allantoin amidohydrolase (rxn01748_c0), EC 3.5.2.5
   H2O + Allantoin <=> Allantoate  (cytosol_0)
   Genes: pucH [BSU32410]

475. isopentadecanoyl-UDP-glucosyltransferase (monoglucosyl) (rxn10286_c0)
   UDP-glucose + 1,2-Diisopentadecanoyl-sn-glycerol <=> UDP + Monoglucosyl-1,2 diisopentadecanoylglycerol  (cytosol_0)
   Genes: ugtP [BSU21920] or ykoN [BSU13350]

476. isopentadecanoyl-UDP-glucosyltransferase (diglucosyl) (rxn10277_c0)
   UDP-glucose + Monoglucosyl-1,2 diisopentadecanoylglycerol <=> UDP + Diglucosyl-1,2 diisopentadecanoylglycerol  (cytosol_0)
   Genes: ykoN [BSU13350] or ugtP [BSU21920]

477. isopentadecanoyl-lipoteichoic acid synthesis (n=24), linked, unsubstituted (rxn10295_c0), EC 2.7.8.12
   24 CDPglycerol + Diglucosyl-1,2 diisopentadecanoylglycerol <=> 24 CMP + 24 H+ + Isopentadecanoyllipoteichoic acid (n=24), linked, unsubstituted  (cytosol_0)
   Genes: tagF [BSU35720]

478. isopentadecanoyl-lipoteichoic acid synthesis (n=24), linked, glucose substituted (rxn10304_c0), EC 2.4.1.52
   24 UDP-glucose + Isopentadecanoyllipoteichoic acid (n=24), linked, unsubstituted <=> 24 UDP + Isopentadecanoyllipoteichoic acid (n=24), linked, glucose substituted  (cytosol_0)
   Genes: tagE [BSU35730]

479. isopentadecanoyl-lipoteichoic acid synthesis (n=24), unlinked, D-alanine substituted (rxn10322_c0)
   24 ATP + 24 D-Alanine + Isopentadecanoyllipoteichoic acid (n=24), linked, unsubstituted => 24 PPi + 24 AMP + 48 H+ + Isopentadecanoyllipoteichoic acid (n=24), linked, D-alanine substituted  (cytosol_0)
   Genes: dltD [BSU38530]

480. isopentadecanoyl-lipoteichoic acid synthesis (n=24), linked, N-acetylglucosamine substituted (rxn10313_c0), EC 2.7.8.-
   24 UDP-N-acetylglucosamine + Isopentadecanoyllipoteichoic acid (n=24), linked, unsubstituted <=> 24 UDP + Isopentadecanoyllipoteichoic acid (n=24), linked, N-acetyl-D-glucosamine  (cytosol_0)
   Genes: tagO [BSU35530]

481. Nomega Nomega dimethyl L arginine dimethylamidohydrolase (rxn01819_c0), EC 3.5.3.18
   H2O + NG,NG-Dimethyl-L-arginine => Citrulline + (CH3)2NH  (cytosol_0)
   Genes: ddaH [BSU13020]

482. Acetamide amidohydrolase (rxn00231_c0), EC 3.5.1.4
   H2O + Acetamide => NH3 + Acetate  (cytosol_0)
   Genes: mtnU [BSU13570]

483. myristoyl-UDP-glucosyltransferase (monoglucosyl) (rxn10281_c0)
   UDP-glucose + 1,2-Diacyl-sn-glycerol ditetradecanoyl <=> UDP + Monoglucosyl-1,2 dimyristoylglycerol  (cytosol_0)
   Genes: ugtP [BSU21920] or ykoN [BSU13350]

484. myristoyl-UDP-glucosyltransferase (diglucosyl) (rxn10272_c0)
   UDP-glucose + Monoglucosyl-1,2 dimyristoylglycerol <=> UDP + Diglucosyl-1,2 dimyristoylglycerol  (cytosol_0)
   Genes: ugtP [BSU21920] or ykoN [BSU13350]

485. myristoyl-lipoteichoic acid synthesis (n=24), linked, unsubstituted (rxn10290_c0), EC 2.7.8.12
   24 CDPglycerol + Diglucosyl-1,2 dimyristoylglycerol <=> 24 CMP + 24 H+ + Myristoyllipoteichoic acid (n=24), linked, unsubstituted  (cytosol_0)
   Genes: tagF [BSU35720]

486. myristoyl-lipoteichoic acid synthesis (n=24), unlinked, D-alanine substituted (rxn10317_c0)
   24 ATP + 24 D-Alanine + Myristoyllipoteichoic acid (n=24), linked, unsubstituted => 24 PPi + 24 AMP + 50 H+ + Myristoyllipoteichoic acid (n=24), linked, D-alanine substituted  (cytosol_0)
   Genes: dltD [BSU38530]

487. myristoyl-lipoteichoic acid synthesis (n=24), linked, glucose substituted (rxn10299_c0), EC 2.4.1.52
   24 UDP-glucose + Myristoyllipoteichoic acid (n=24), linked, unsubstituted <=> 24 UDP + Myristoyllipoteichoic acid (n=24), linked, glucose substituted  (cytosol_0)
   Genes: tagE [BSU35730]

488. myristoyl-lipoteichoic acid synthesis (n=24), linked, N-acetylglucosamine substituted (rxn10308_c0), EC 2.7.8.-
   24 UDP-N-acetylglucosamine + Myristoyllipoteichoic acid (n=24), linked, unsubstituted <=> 24 UDP + Myristoyllipoteichoic acid (n=24), linked, N-acetyl-D-glucosamine  (cytosol_0)
   Genes: tagO [BSU35530]

489. trans-Octodec-2-enoyl-ACP:NAD+ oxidoreductase (A-specific) (rxn05464_c0), EC 1.3.1.0
   NADH + H+ + trans-Octodec-2-enoyl-ACP => NAD + Octodecanoyl-ACP  (cytosol_0)
   Genes: fabI [BSU11720]

490. 2-Methylpropanoyl-CoA:oxygen 2,3-oxidoreductase (rxn01923_c0), EC 1.3.99.2
   O2 + 2 Isobutyryl-CoA => 2 H2O + 2 Methacrylyl-CoA  (cytosol_0)
   Genes: fadE [BSU32820] or mmgC [BSU24150] or acdA [BSU37170] or ydbM [BSU04520]

491. S-Alkyl-L-cysteine S-oxide alkyl-sulfenate-lyase (rxn06517_c0), EC 4.4.1.4
   S-Alkyl-L-cysteine S-oxide <=> Dehydroalanine + Alkyl sulfenate  (cytosol_0)
   Genes: patB [BSU31440] or metC [BSU11880]

492. Adenosine 3 5 bisphosphate 3 phosphohydrolase (rxn00137_c0), EC 3.1.3.7
   H2O + Adenosine 3-5-bisphosphate => Phosphate + AMP  (cytosol_0)
   Genes: unknown gene

493. 2-octaprenylphenol hydroxylase (rxn12225_c0)
   O2 + 2 2-Octaprenylphenol => 2 2-Octaprenyl-6-hydroxyphenol  (cytosol_0)
   Genes: unknown gene

494. 2-octaprenyl-6-methoxyphenol hydroxylase (rxn12224_c0)
   2-Octaprenyl-6-methoxyphenol + O2 => H2O + 2-Octaprenyl-6-methoxy-1,4-benzoquinone  (cytosol_0)
   Genes: unknown gene

495. L-Serine hydro-lyase (adding homocysteine) (rxn00953_c0), EC 4.2.1.22
   L-Serine + Homocysteine <=> H2O + Cystathionine  (cytosol_0)
   Genes: mccA [BSU27260] or mccA [BSU27260]

496. Cystathionine L-homocysteine-lyase (deaminating) (rxn00950_c0), EC 4.4.1.8
   H2O + Cystathionine => NH3 + Pyruvate + Homocysteine  (cytosol_0)
   Genes: patB [BSU31440] or metC [BSU11880]

497. O3 acetyl L serine thiosulfate 2 amino 2 carboxyethyltransferase reducing L cysteine forming (rxn05733_c0), EC 2.5.1.47, 2.5.1.49
   H2S2O3 + O-Acetyl-L-serine + trdrd => Acetate + H+ + Sulfite + L-Cysteine + trdox  (cytosol_0)
   Genes: cysK [BSU00730] or ytkP [BSU29970]

498. peptide-methionine:thioredoxin-disulfide S-oxidoreductase (rxn07438_c0), EC 1.8.4.12
   H2O + trdox + Peptide-L-methionine <=> trdrd + Peptide-L-methionine (R)-S-oxide  (cytosol_0)
   Genes: msrB [BSU21680]

499. AMP sulfite thioredoxin disulfide oxidoreductaseadenosine 5 phosphosulfate forming (rxn05256_c0), EC 1.8.4.10
   APS + trdrd => AMP + H+ + Sulfite + trdox  (cytosol_0)
   Genes: (cysH [BSU15570] or yitB [BSU10930]) and (cysH [BSU15570] or yitB [BSU10930])

500. hydrogen peroxide reductase (thioredoxin) (rxn09296_c0), EC 1.11.1.-
   H2O2 + trdrd => 2 H2O + trdox  (cytosol_0)
   Genes: ydbP [BSU04550] or trxA [BSU28500] or yusE [BSU32770] or ydfQ [BSU05510] or yosR [BSU20030] or bdbA [BSU21460]

501. biotin-carboxyl-carrier-protein:carbon-dioxide ligase (ADP-forming) (rxn06672_c0), EC 6.3.4.14
   ATP + H2CO3 + Holo-[carboxylase] <=> ADP + Phosphate + H+ + Carboxybiotin-carboxyl-carrier protein  (cytosol_0)
   Genes: birA [BSU22440] and accB [BSU24350] and accC [BSU24340] and unknown gene

502. Acetyl-CoA:carbon-dioxide ligase (ADP-forming) (rxn06673_c0), EC 6.4.1.2
   Acetyl-CoA + Carboxybiotin-carboxyl-carrier protein => Malonyl-CoA + Holo-[carboxylase]  (cytosol_0)
   Genes: (yqjD [BSU23920] or accA [BSU29200]) and (accD [BSU29210] or yqjD [BSU23920])

503. Malonyl-CoA:3,4-dichloroaniline N-malonyltransferase (rxn02843_c0), EC 2.3.1.114
   Malonyl-CoA + 3,4-Dichloroaniline <=> CoA + N-(3,4-Dichlorophenyl)-malonamate  (cytosol_0)
   Genes: yvcN [BSU34730]

504. b-ketoacyl synthetase (n-C18:1) (rxn10030_c0)
   8 Malonyl-CoA + 22 H+ + Acetyl-CoA + 15 NADPH => octadecenoate + 15 NADP + 9 CoA + 8 CO2 + 7 H2O  (cytosol_0)
   Genes: unknown gene

505. glycogen synthase (ADPGlc) (rxn08615_c0), EC 2.4.1.21
   ADPglucose + glycogen(n-1) <=> ADP + Glycogen  (cytosol_0)
   Genes: glgA [BSU30950]

506. 1 4 alpha glucan branching enzyme (rxn05740_c0)
   Phosphate + Glycogen <=> Glucose-1-phosphate + glycogen(n-1)  (cytosol_0)
   Genes: glgP [BSU30940]